Pentose Phosphate Pathway in Homo sapiens
Subsystem of V (opencobra/cobratoolbox), a genome-scale metabolic model of Homo sapiens. It holds 16 reactions and 15 genes.

- ATP + Deoxyribose → 2-Deoxy-D-ribose 5-phosphate + ADP + H+ in the cytosol. Deoxyribokinase (EC 2.7.1.15), encoded by RBKS.
- 2-Deoxy-D-ribose 5-phosphate → Acetaldehyde + Glyceraldehyde 3-phosphate in the cytosol. deoxyribose-phosphate aldolase (EC 4.1.2.4), no gene assigned.
- Glyceraldehyde 3-phosphate + Sedoheptulose 7-phosphate ⇌ D-Erythrose 4-phosphate + D-Fructose 6-phosphate in the cytosol. transaldolase (EC 2.2.1.2), encoded by TALDO1.
- D-Erythrose 4-phosphate + D-Xylulose 5-phosphate ⇌ D-Fructose 6-phosphate + Glyceraldehyde 3-phosphate in the cytosol. transketolase (EC 2.2.1.1), encoded by (TKT) or (TKTL2) or (TKTL1).
- alpha-D-Ribose 5-phosphate + D-Xylulose 5-phosphate ⇌ Glyceraldehyde 3-phosphate + Sedoheptulose 7-phosphate in the cytosol. transketolase (EC 2.2.1.1), encoded by (TKT) or (TKTL2) or (TKTL1).
- D-Glucose 6-phosphate + Nicotinamide adenine dinucleotide → 6-phospho-D-glucono-1,5-lactone + H+ + Nicotinamide adenine dinucleotide - reduced in the endoplasmic reticulum. glucose-6-phosphate dehydrogenase, endoplasmic reticulum (EC 1.1.1.363, 1.1.1.388), encoded by H6PD.
- D-Glucose 6-phosphate + Nicotinamide adenine dinucleotide ⇌ 6-phospho-D-glucono-1,5-lactone + H+ + Nicotinamide adenine dinucleotide - reduced in the endoplasmic reticulum. glucose-6-phosphate dehydrogenase, endoplasmic reticulum, encoded by H6PD.
- D-Glucose 6-phosphate + Nicotinamide adenine dinucleotide phosphate ⇌ 6-phospho-D-glucono-1,5-lactone + H+ + Nicotinamide adenine dinucleotide phosphate - reduced in the endoplasmic reticulum. glucose 6-phosphate dehydrogenase, endoplasmic reticulum, encoded by H6PD.
- D-Glucose 6-phosphate + Nicotinamide adenine dinucleotide phosphate ⇌ 6-phospho-D-glucono-1,5-lactone + H+ + Nicotinamide adenine dinucleotide phosphate - reduced in the cytosol. glucose 6-phosphate dehydrogenase (EC 1.1.1.363, 1.1.1.49), encoded by G6PD.
- 6-phospho-D-glucono-1,5-lactone + H2O → 6-Phospho-D-gluconate + H+ in the cytosol. 6-phosphogluconolactonase (EC 3.1.1.31), encoded by PGLS.
- 6-Phospho-D-gluconate + Nicotinamide adenine dinucleotide phosphate → CO2 + Nicotinamide adenine dinucleotide phosphate - reduced + D-Ribulose 5-phosphate in the cytosol. phosphogluconate dehydrogenase (EC 1.1.1.351, 1.1.1.44), encoded by PGD.
- D-Ribulose 5-phosphate ⇌ D-Xylulose 5-phosphate in the cytosol. ribulose 5-phosphate 3-epimerase (EC 5.1.3.1), encoded by (RPE) or (RPE).
- alpha-D-Ribose 5-phosphate ⇌ D-Ribulose 5-phosphate in the cytosol. ribose-5-phosphate isomerase (EC 5.3.1.6), encoded by RPIA.
- alpha-D-Ribose 1-phosphate ⇌ alpha-D-Ribose 5-phosphate in the cytosol. phosphopentomutase (EC 5.4.2, 5.4.2.2, 5.4.2.7), encoded by PGM1.
- ATP + alpha-D-Ribose 5-phosphate ⇌ AMP + H+ + 5-Phospho-alpha-D-ribose 1-diphosphate in the cytosol. phosphoribosylpyrophosphate synthetase (EC 2.7.6.1), encoded by (PRPS1L1) or (PRPS1) or (PRPS1L1) or (PRPS2).
- ATP + D-Ribose → ADP + H+ + alpha-D-Ribose 5-phosphate in the cytosol. ribokinase (EC 2.7.1.15), encoded by RBKS.

Genes: RBKS, H6PD, G6PD, PGD, PGLS, PGM1, PRPS1L1, PRPS1, PRPS2, RPE, RPIA, TALDO1, TKT, TKTL2, TKTL1